Pathway: Biosynthesis of secondary metabolites - Sphingobacterium siyangense (part 1 of 3)
KEGG pathway ssiy01110
Organism: Sphingobacterium siyangense (Prokaryotes > Bacteria > Bacteroidota > Sphingobacterium)
The steps and any description are KEGG's general ones. This genome's genes are matched to them by orthology.
Class: Pathway map

## Histidine biosynthesis, PRPP => histidine (module M00026, complete in this genome)
(1) 5-Phospho-alpha-D-ribose 1-diphosphate <=> 1-(5-Phospho-D-ribosyl)-ATP. 1-(5-Phospho-D-ribosyl)-ATP + Diphosphate <=> ATP + 5-Phospho-alpha-D-ribose 1-diphosphate (R01071, EC 2.4.2.17). Catalysed by ATP phosphoribosyltransferase: JVX97_12235.
(2) 1-(5-Phospho-D-ribosyl)-ATP <=> Phosphoribosyl-AMP. 1-(5-Phospho-D-ribosyl)-ATP + H2O <=> Phosphoribosyl-AMP + Diphosphate (R04035, EC 3.6.1.31). Catalysed by phosphoribosyl-AMP cyclohydrolase / phosphoribosyl-ATP pyrophosphohydrolase: JVX97_28360.
(3) Phosphoribosyl-AMP <=> 5-(5-Phospho-D-ribosylaminoformimino)-1-(5-phosphoribosyl)-imidazole-4-carboxamide. Phosphoribosyl-AMP + H2O <=> 5-(5-Phospho-D-ribosylaminoformimino)-1-(5-phosphoribosyl)-imidazole-4-carboxamide (R04037, EC 3.5.4.19). Catalysed by phosphoribosyl-AMP cyclohydrolase / phosphoribosyl-ATP pyrophosphohydrolase: JVX97_28360.
(4) 5-(5-Phospho-D-ribosylaminoformimino)-1-(5-phosphoribosyl)-imidazole-4-carboxamide <=> N-(5'-Phospho-D-1'-ribulosylformimino)-5-amino-1-(5''-phospho-D-ribosyl)-4-imidazolecarboxamide (R04640, EC 5.3.1.16). Catalysed by phosphoribosylformimino-5-aminoimidazole carboxamide ribotide isomerase: JVX97_28370.
(5) N-(5'-Phospho-D-1'-ribulosylformimino)-5-amino-1-(5''-phospho-D-ribosyl)-4-imidazolecarboxamide <=> D-erythro-1-(Imidazol-4-yl)glycerol 3-phosphate. N-(5'-Phospho-D-1'-ribulosylformimino)-5-amino-1-(5''-phospho-D-ribosyl)-4-imidazolecarboxamide + L-Glutamine <=> D-erythro-1-(Imidazol-4-yl)glycerol 3-phosphate + 1-(5'-Phosphoribosyl)-5-amino-4-imidazolecarboxamide + L-Glutamate (R04558, EC 4.3.2.10). Catalysed by imidazole glycerol-phosphate synthase subunit HisF: hisF (JVX97_28365); imidazole glycerol-phosphate synthase subunit HisH: hisH (JVX97_28375).
(6) D-erythro-1-(Imidazol-4-yl)glycerol 3-phosphate <=> 3-(Imidazol-4-yl)-2-oxopropyl phosphate. D-erythro-1-(Imidazol-4-yl)glycerol 3-phosphate <=> 3-(Imidazol-4-yl)-2-oxopropyl phosphate + H2O (R03457, EC 4.2.1.19). Catalysed by imidazoleglycerol-phosphate dehydratase / histidinol-phosphatase: hisB (JVX97_28380).
(7) 3-(Imidazol-4-yl)-2-oxopropyl phosphate <=> L-Histidinol phosphate. L-Histidinol phosphate + 2-Oxoglutarate <=> 3-(Imidazol-4-yl)-2-oxopropyl phosphate + L-Glutamate (R03243, EC 2.6.1.9). Catalysed by histidinol-phosphate aminotransferase: hisC (JVX97_28385).
(8) L-Histidinol phosphate <=> L-Histidinol. L-Histidinol phosphate + H2O <=> L-Histidinol + Orthophosphate (R03013, EC 3.1.3.15). Catalysed by imidazoleglycerol-phosphate dehydratase / histidinol-phosphatase: hisB.
(9) L-Histidinol <=> L-Histidinal. L-Histidinol + NAD+ <=> L-Histidinal + NADH + H+ (R03012, EC 1.1.1.23). Catalysed by histidinol dehydrogenase: hisD (JVX97_12230).
(10) L-Histidinal <=> L-Histidine. L-Histidinal + H2O + NAD+ <=> L-Histidine + NADH + H+ (R01163, EC 1.1.1.23). Catalysed by histidinol dehydrogenase: hisD.

## Heme biosynthesis, plants and bacteria, glutamate => heme (module M00121, complete in this genome)
(1) L-Glutamate <=> L-Glutamyl-tRNA(Glu). tRNA(Glu) + L-Glutamate + ATP <=> L-Glutamyl-tRNA(Glu) + Diphosphate + AMP (R05578, EC 6.1.1.17). Catalysed by glutamyl-tRNA synthetase: JVX97_04710.
(2) L-Glutamyl-tRNA(Glu) <=> (S)-4-Amino-5-oxopentanoate. L-Glutamyl-tRNA(Glu) + NADPH + H+ <=> (S)-4-Amino-5-oxopentanoate + tRNA(Glu) + NADP+ (R04109, EC 1.2.1.70). Catalysed by glutamyl-tRNA reductase: hemA (JVX97_00105).
(3) (S)-4-Amino-5-oxopentanoate <=> 5-Aminolevulinate. 5-Aminolevulinate <=> (S)-4-Amino-5-oxopentanoate (R02272, EC 5.4.3.8). Catalysed by glutamate-1-semialdehyde 2,1-aminomutase: hemL (JVX97_00120), JVX97_02430, JVX97_22230.
(4) 5-Aminolevulinate <=> Porphobilinogen. 2 5-Aminolevulinate <=> Porphobilinogen + 2 H2O (R00036, EC 4.2.1.24). Catalysed by porphobilinogen synthase: hemB (JVX97_00115).
(5) Porphobilinogen <=> Hydroxymethylbilane. 4 Porphobilinogen + H2O <=> Hydroxymethylbilane + 4 Ammonia (R00084, EC 2.5.1.61). Catalysed by hydroxymethylbilane synthase: hemC (JVX97_00110).
(6) Hydroxymethylbilane <=> Uroporphyrinogen III. Hydroxymethylbilane <=> Uroporphyrinogen III + H2O (R03165, EC 4.2.1.75). Catalysed by uroporphyrinogen-III synthase: JVX97_04795.
(7) Uroporphyrinogen III <=> Coproporphyrinogen III. Uroporphyrinogen III <=> Coproporphyrinogen III + 4 CO2 (R03197, EC 4.1.1.37). Catalysed by uroporphyrinogen decarboxylase: JVX97_06695.
(8) Coproporphyrinogen III <=> Protoporphyrinogen IX. Coproporphyrinogen III + Oxygen <=> Protoporphyrinogen IX + 2 CO2 + 2 H2O (R03220, EC 1.3.3.3). Catalysed by coproporphyrinogen III oxidase: hemF (JVX97_19390). Alternatively: Coproporphyrinogen III + 2 S-Adenosyl-L-methionine <=> Protoporphyrinogen IX + 2 CO2 + 2 L-Methionine + 2 5'-Deoxyadenosine (R06895, EC 1.3.98.3). Catalysed by oxygen-independent coproporphyrinogen III oxidase: hemN (JVX97_23420).
(9) Protoporphyrinogen IX => Protoporphyrin. Protoporphyrinogen IX + 3 Acceptor <=> Protoporphyrin + 3 Reduced acceptor (R12605, EC 1.3.99.-). Catalysed by protoporphyrinogen IX oxidase: JVX97_06700.
(10) Protoporphyrin <=> Heme. Protoporphyrin + Fe2+ <=> Heme + 2 H+ (R00310, EC 4.98.1.1). Catalysed by protoporphyrin/coproporphyrin ferrochelatase: hemH (JVX97_04250).

## C5 isoprenoid biosynthesis, non-mevalonate pathway (module M00096, complete in this genome)
(1) D-Glyceraldehyde 3-phosphate + Pyruvate <=> 1-Deoxy-D-xylulose 5-phosphate. Pyruvate + D-Glyceraldehyde 3-phosphate <=> 1-Deoxy-D-xylulose 5-phosphate + CO2 (R05636, EC 2.2.1.7). Catalysed by 1-deoxy-D-xylulose-5-phosphate synthase: JVX97_03060, JVX97_16570.
(2) 1-Deoxy-D-xylulose 5-phosphate <=> 2-C-Methyl-D-erythritol 4-phosphate. 2-C-Methyl-D-erythritol 4-phosphate + NADP+ <=> 1-Deoxy-D-xylulose 5-phosphate + NADPH + H+ (R05688, EC 1.1.1.267). Catalysed by 1-deoxy-D-xylulose-5-phosphate reductoisomerase: JVX97_12635.
(3) 2-C-Methyl-D-erythritol 4-phosphate <=> 4-(Cytidine 5'-diphospho)-2-C-methyl-D-erythritol. 2-C-Methyl-D-erythritol 4-phosphate + CTP <=> 4-(Cytidine 5'-diphospho)-2-C-methyl-D-erythritol + Diphosphate (R05633, EC 2.7.7.60). Catalysed by 2-C-methyl-D-erythritol 4-phosphate cytidylyltransferase: JVX97_12205.
(4) 4-(Cytidine 5'-diphospho)-2-C-methyl-D-erythritol <=> 2-Phospho-4-(cytidine 5'-diphospho)-2-C-methyl-D-erythritol. 4-(Cytidine 5'-diphospho)-2-C-methyl-D-erythritol + ATP <=> 2-Phospho-4-(cytidine 5'-diphospho)-2-C-methyl-D-erythritol + ADP (R05634, EC 2.7.1.148). Catalysed by 4-diphosphocytidyl-2-C-methyl-D-erythritol kinase: JVX97_19420.
(5) 2-Phospho-4-(cytidine 5'-diphospho)-2-C-methyl-D-erythritol <=> 2-C-Methyl-D-erythritol 2,4-cyclodiphosphate. 2-Phospho-4-(cytidine 5'-diphospho)-2-C-methyl-D-erythritol <=> 2-C-Methyl-D-erythritol 2,4-cyclodiphosphate + CMP (R05637, EC 4.6.1.12). Catalysed by 2-C-methyl-D-erythritol 2,4-cyclodiphosphate synthase: JVX97_05630.
(6) 2-C-Methyl-D-erythritol 2,4-cyclodiphosphate <=> 1-Hydroxy-2-methyl-2-butenyl 4-diphosphate. 2-C-Methyl-D-erythritol 2,4-cyclodiphosphate + 2 Reduced ferredoxin <=> 1-Hydroxy-2-methyl-2-butenyl 4-diphosphate + H2O + 2 Oxidized ferredoxin (R08689, EC 1.17.7.1). Catalysed by (E)-4-hydroxy-3-methylbut-2-enyl-diphosphate synthase: ispG (JVX97_06540). Alternatively: 1-Hydroxy-2-methyl-2-butenyl 4-diphosphate + H2O + Oxidized flavodoxin <=> 2-C-Methyl-D-erythritol 2,4-cyclodiphosphate + Reduced flavodoxin (R10859, EC 1.17.7.3). Catalysed by (E)-4-hydroxy-3-methylbut-2-enyl-diphosphate synthase: ispG.
(7) 1-Hydroxy-2-methyl-2-butenyl 4-diphosphate <=> Isopentenyl diphosphate. 1-Hydroxy-2-methyl-2-butenyl 4-diphosphate + 2 Reduced ferredoxin + 2 H+ <=> Isopentenyl diphosphate + 2 Oxidized ferredoxin + H2O (R05884, EC 1.17.7.4). Catalysed by 4-hydroxy-3-methylbut-2-en-1-yl diphosphate reductase: JVX97_04245.
(8) Isopentenyl diphosphate <=> Dimethylallyl diphosphate (R01123, EC 5.3.3.2). Catalysed by isopentenyl-diphosphate Delta-isomerase: idi (JVX97_02790).

## Lysine biosynthesis, DAP aminotransferase pathway, aspartate => lysine (module M00527, complete in this genome)
(1) L-Aspartate <=> 4-Phospho-L-aspartate. ATP + L-Aspartate <=> ADP + 4-Phospho-L-aspartate (R00480, EC 2.7.2.4). Catalysed by aspartate kinase: JVX97_18670, JVX97_21770; bifunctional aspartokinase / homoserine dehydrogenase 1: thrA (JVX97_06835).
(2) 4-Phospho-L-aspartate <=> L-Aspartate 4-semialdehyde. L-Aspartate 4-semialdehyde + Orthophosphate + NADP+ <=> 4-Phospho-L-aspartate + NADPH + H+ (R02291, EC 1.2.1.11). Catalysed by aspartate-semialdehyde dehydrogenase: JVX97_04220.
(3) L-Aspartate 4-semialdehyde <=> (2S,4S)-4-Hydroxy-2,3,4,5-tetrahydrodipicolinate. L-Aspartate 4-semialdehyde + Pyruvate <=> (2S,4S)-4-Hydroxy-2,3,4,5-tetrahydrodipicolinate + H2O (R10147, EC 4.3.3.7). Catalysed by 4-hydroxy-tetrahydrodipicolinate synthase: JVX97_07850.
(4) (2S,4S)-4-Hydroxy-2,3,4,5-tetrahydrodipicolinate <=> 2,3,4,5-Tetrahydrodipicolinate. 2,3,4,5-Tetrahydrodipicolinate + NAD+ + H2O <=> (2S,4S)-4-Hydroxy-2,3,4,5-tetrahydrodipicolinate + NADH + H+ (R04198, EC 1.17.1.8). Catalysed by 4-hydroxy-tetrahydrodipicolinate reductase: dapB (JVX97_04665), JVX97_13100, dapB (JVX97_19175). Alternatively: 2,3,4,5-Tetrahydrodipicolinate + NADP+ + H2O <=> (2S,4S)-4-Hydroxy-2,3,4,5-tetrahydrodipicolinate + NADPH + H+ (R04199, EC 1.17.1.8). Catalysed by 4-hydroxy-tetrahydrodipicolinate reductase: dapB, JVX97_13100.
(5) 2,3,4,5-Tetrahydrodipicolinate <=> LL-2,6-Diaminoheptanedioate. LL-2,6-Diaminoheptanedioate + 2-Oxoglutarate <=> 2,3,4,5-Tetrahydrodipicolinate + L-Glutamate + H2O (R07613, EC 2.6.1.83). Catalysed by LL-diaminopimelate aminotransferase: JVX97_11755.
(6) LL-2,6-Diaminoheptanedioate <=> meso-2,6-Diaminoheptanedioate (R02735, EC 5.1.1.7). Catalysed by diaminopimelate epimerase: JVX97_04735.
(7) meso-2,6-Diaminoheptanedioate <=> L-Lysine. meso-2,6-Diaminoheptanedioate <=> L-Lysine + CO2 (R00451, EC 4.1.1.20). Catalysed by diaminopimelate decarboxylase: lysA (JVX97_21765).

## Tryptophan biosynthesis, chorismate => tryptophan (module M00023, complete in this genome)
(1) Chorismate <=> Anthranilate. Chorismate + Ammonia <=> Anthranilate + Pyruvate + H2O (R00985, EC 4.1.3.27). Catalysed by anthranilate synthase component I: JVX97_00870; anthranilate synthase component II: JVX97_00880. Alternatively: Chorismate + L-Glutamine <=> Anthranilate + Pyruvate + L-Glutamate (R00986, EC 4.1.3.27). Catalysed by anthranilate synthase component I: JVX97_00870; anthranilate synthase component II: JVX97_00880.
(2) Anthranilate <=> N-(5-Phospho-D-ribosyl)anthranilate. N-(5-Phospho-D-ribosyl)anthranilate + Diphosphate <=> Anthranilate + 5-Phospho-alpha-D-ribose 1-diphosphate (R01073, EC 2.4.2.18). Catalysed by anthranilate phosphoribosyltransferase: trpD (JVX97_27605).
(3) N-(5-Phospho-D-ribosyl)anthranilate <=> 1-(2-Carboxyphenylamino)-1-deoxy-D-ribulose 5-phosphate (R03509, EC 5.3.1.24). Catalysed by phosphoribosylanthranilate isomerase: JVX97_27610.
(4) 1-(2-Carboxyphenylamino)-1-deoxy-D-ribulose 5-phosphate <=> Indoleglycerol phosphate. 1-(2-Carboxyphenylamino)-1-deoxy-D-ribulose 5-phosphate <=> Indoleglycerol phosphate + CO2 + H2O (R03508, EC 4.1.1.48). Catalysed by indole-3-glycerol phosphate synthase: trpC (JVX97_00885).
(5) Indoleglycerol phosphate <=> L-Tryptophan. L-Serine + Indoleglycerol phosphate <=> L-Tryptophan + D-Glyceraldehyde 3-phosphate + H2O (R02722, EC 4.2.1.20). Catalysed by tryptophan synthase alpha chain: JVX97_27620; tryptophan synthase beta chain: trpB (JVX97_15125), trpB (JVX97_27615).

## Threonine biosynthesis, aspartate => homoserine => threonine (module M00018, complete in this genome)
(1) L-Aspartate <=> 4-Phospho-L-aspartate. Reaction R00480 (JVX97_18670, JVX97_21770, thrA), as in step 1 of module M00527.
(2) 4-Phospho-L-aspartate <=> L-Aspartate 4-semialdehyde. Reaction R02291 (JVX97_04220), as in step 2 of module M00527.
(3) L-Aspartate 4-semialdehyde <=> L-Homoserine. L-Homoserine + NAD+ <=> L-Aspartate 4-semialdehyde + NADH + H+ (R01773, EC 1.1.1.3). Catalysed by homoserine dehydrogenase: JVX97_13220; bifunctional aspartokinase / homoserine dehydrogenase 1: thrA. Alternatively: L-Homoserine + NADP+ <=> L-Aspartate 4-semialdehyde + NADPH + H+ (R01775, EC 1.1.1.3). Catalysed by homoserine dehydrogenase: JVX97_13220; bifunctional aspartokinase / homoserine dehydrogenase 1: thrA.
(4) L-Homoserine <=> O-Phospho-L-homoserine. ATP + L-Homoserine <=> ADP + O-Phospho-L-homoserine (R01771, EC 2.7.1.39). Catalysed by homoserine kinase: JVX97_06840.
(5) O-Phospho-L-homoserine <=> L-Threonine. O-Phospho-L-homoserine + H2O <=> L-Threonine + Orthophosphate (R01466, EC 4.2.3.1). Catalysed by threonine synthase: thrC (JVX97_06845).

## Lycopene biosynthesis, geranylgeranyl-PP => lycopene (module M00097, complete in this genome)
(1) Geranylgeranyl diphosphate <=> Prephytoene diphosphate. 2 Geranylgeranyl diphosphate <=> Diphosphate + Prephytoene diphosphate (R02065, EC 2.5.1.32). Catalysed by 15-cis-phytoene synthase: JVX97_09620, JVX97_09840.
(2) Prephytoene diphosphate <=> 15-cis-Phytoene. Prephytoene diphosphate <=> Diphosphate + 15-cis-Phytoene (R04218, EC 2.5.1.32). Catalysed by 15-cis-phytoene synthase: JVX97_09620, JVX97_09840.
(3) 15-cis-Phytoene <=> 15,9'-dicis-Phytofluene. Reaction R09653. No gene is listed for this step.
(4) 15,9'-dicis-Phytofluene <=> 9,15,9'-tricis-zeta-Carotene. Reaction R09654. No gene is listed for this step.
(5) 9,15,9'-tricis-zeta-Carotene <=> 9,9'-dicis-zeta-Carotene. Reaction R09655. No gene is listed for this step.
(6) 9,9'-dicis-zeta-Carotene <=> 7,9,9'-tricis-Neurosporene. Reaction R09656. No gene is listed for this step.
(7) 7,9,9'-tricis-Neurosporene <=> 7,9,7',9'-tetracis-Lycopene. Reaction R09658. No gene is listed for this step.
(8) 7,9,7',9'-tetracis-Lycopene <=> Lycopene. Reaction R07512. No gene is listed for this step.
(9) From the product of step 2: 15-cis-Phytoene <=> all-trans-Phytofluene. 15-cis-Phytoene + Acceptor <=> all-trans-Phytofluene + Reduced acceptor (R09692, EC 1.3.99.28, 1.3.99.29, 1.3.99.31). Catalysed by phytoene desaturase: crtI (JVX97_09615).
(10) all-trans-Phytofluene <=> all-trans-zeta-Carotene. all-trans-Phytofluene + Acceptor <=> all-trans-zeta-Carotene + Reduced acceptor (R04787, EC 1.3.99.28, 1.3.99.29, 1.3.99.31). Catalysed by phytoene desaturase: crtI.
(11) all-trans-zeta-Carotene <=> all-trans-Neurosporene. all-trans-zeta-Carotene + Reduced acceptor + Oxygen <=> all-trans-Neurosporene + 2 H2O + Acceptor (R04798, EC 1.3.99.26, 1.3.99.28, 1.3.99.31). Catalysed by phytoene desaturase: crtI.
(12) all-trans-Neurosporene <=> Lycopene. all-trans-Neurosporene + Reduced acceptor + Oxygen <=> Lycopene + Acceptor + 2 H2O (R04800, EC 1.3.99.26, 1.3.99.31). Catalysed by phytoene desaturase: crtI.

## Pantothenate biosynthesis, valine/L-aspartate => pantothenate (module M00119, complete in this genome)
(1) L-Valine <=> 3-Methyl-2-oxobutanoic acid. L-Valine + 2-Oxoglutarate <=> 3-Methyl-2-oxobutanoic acid + L-Glutamate (R01214, EC 2.6.1.42). Catalysed by branched-chain amino acid aminotransferase: JVX97_05405, JVX97_05925, JVX97_22030.
(2) 3-Methyl-2-oxobutanoic acid <=> 2-Dehydropantoate. 5,10-Methylenetetrahydrofolate + 3-Methyl-2-oxobutanoic acid + H2O <=> Tetrahydrofolate + 2-Dehydropantoate (R01226, EC 2.1.2.11). Catalysed by 3-methyl-2-oxobutanoate hydroxymethyltransferase: panB (JVX97_15250).
(3) 2-Dehydropantoate <=> (R)-Pantoate. (R)-Pantoate + NADP+ <=> 2-Dehydropantoate + NADPH + H+ (R02472, EC 1.1.1.169). Catalysed by 2-dehydropantoate 2-reductase: JVX97_09490.
(4) New starting compound: L-Aspartate <=> beta-Alanine. L-Aspartate <=> beta-Alanine + CO2 (R00489, EC 4.1.1.11). Catalysed by aspartate 1-decarboxylase: JVX97_05615.
(5) (R)-Pantoate + beta-Alanine <=> Pantothenate. ATP + (R)-Pantoate + beta-Alanine <=> AMP + Diphosphate + Pantothenate (R02473, EC 6.3.2.1). Catalysed by pantoate--beta-alanine ligase: JVX97_05620.

## Leucine biosynthesis, 2-oxoisovalerate => 2-oxoisocaproate (module M00432, complete in this genome)
(1) 3-Methyl-2-oxobutanoic acid + Acetyl-CoA <=> alpha-Isopropylmalate. alpha-Isopropylmalate + CoA <=> Acetyl-CoA + 3-Methyl-2-oxobutanoic acid + H2O (R01213, EC 2.3.3.13). Catalysed by 2-isopropylmalate synthase: JVX97_05355.
(2) alpha-Isopropylmalate <=> (2R,3S)-3-Isopropylmalate. alpha-Isopropylmalate <=> 2-Isopropylmaleate + H2O (R03968, EC 4.2.1.33). Catalysed by 3-isopropylmalate/(R)-2-methylmalate dehydratase large subunit: leuC (JVX97_05375); 3-isopropylmalate/(R)-2-methylmalate dehydratase small subunit: leuD (JVX97_05370). Then: (2R,3S)-3-Isopropylmalate <=> 2-Isopropylmaleate + H2O (R04001, EC 4.2.1.33). Catalysed by 3-isopropylmalate/(R)-2-methylmalate dehydratase large subunit: leuC; 3-isopropylmalate/(R)-2-methylmalate dehydratase small subunit: leuD.
(3) (2R,3S)-3-Isopropylmalate => 4-Methyl-2-oxopentanoate. (2R,3S)-3-Isopropylmalate + NAD+ <=> (2S)-2-Isopropyl-3-oxosuccinate + NADH + H+ (R04426, EC 1.1.1.85). Catalysed by 3-isopropylmalate dehydrogenase: leuB (JVX97_05360). Then: 4-Methyl-2-oxopentanoate + CO2 <=> (2S)-2-Isopropyl-3-oxosuccinate (R01652). Non-enzymatic.

## dTDP-L-Rha biosynthesis, Glc-1P => dTDP-L-Rha (module M00793, complete in this genome)
(1) D-Glucose 1-phosphate <=> dTDP-glucose. dTTP + D-Glucose 1-phosphate <=> Diphosphate + dTDP-glucose (R02328, EC 2.7.7.24). Catalysed by glucose-1-phosphate thymidylyltransferase: rfbA (JVX97_01855).
(2) dTDP-glucose <=> dTDP-4-oxo-6-deoxy-D-glucose. dTDP-glucose <=> dTDP-4-oxo-6-deoxy-D-glucose + H2O (R06513, EC 4.2.1.46). Catalysed by dTDP-glucose 4,6-dehydratase: JVX97_01160, rfbB (JVX97_01870), JVX97_02385.
(3) dTDP-4-oxo-6-deoxy-D-glucose <=> dTDP-4-dehydro-beta-L-rhamnose (R06514, EC 5.1.3.13). Catalysed by dTDP-4-dehydrorhamnose 3,5-epimerase: rfbC (JVX97_01865).
(4) dTDP-4-dehydro-beta-L-rhamnose <=> dTDP-L-rhamnose. dTDP-L-rhamnose + NADP+ <=> dTDP-4-dehydro-beta-L-rhamnose + NADPH + H+ (R02777, EC 1.1.1.133). Catalysed by dTDP-4-dehydrorhamnose reductase: rfbD (JVX97_01860), JVX97_27485.

## C10-C20 isoprenoid biosynthesis, bacteria (module M00364, complete in this genome)
(1) Dimethylallyl diphosphate + Isopentenyl diphosphate <=> Geranyl diphosphate. Dimethylallyl diphosphate + Isopentenyl diphosphate <=> Diphosphate + Geranyl diphosphate (R01658, EC 2.5.1.1). Catalysed by geranylgeranyl diphosphate synthase, type II: JVX97_05990.
(2) Geranyl diphosphate + Isopentenyl diphosphate <=> trans,trans-Farnesyl diphosphate. Geranyl diphosphate + Isopentenyl diphosphate <=> Diphosphate + trans,trans-Farnesyl diphosphate (R02003, EC 2.5.1.10). Catalysed by geranylgeranyl diphosphate synthase, type II: JVX97_05990.
(3) trans,trans-Farnesyl diphosphate + Isopentenyl diphosphate <=> Geranylgeranyl diphosphate. trans,trans-Farnesyl diphosphate + Isopentenyl diphosphate <=> Diphosphate + Geranylgeranyl diphosphate (R02061, EC 2.5.1.29). Catalysed by geranylgeranyl diphosphate synthase, type II: JVX97_05990.

## Cysteine biosynthesis, serine => cysteine (module M00021, complete in this genome)
(1) L-Serine <=> O-Acetyl-L-serine. L-Serine + Acetyl-CoA <=> O-Acetyl-L-serine + CoA (R00586, EC 2.3.1.30). Catalysed by serine O-acetyltransferase: JVX97_26850.
(2) O-Acetyl-L-serine + Hydrogen sulfide <=> L-Cysteine. O-Acetyl-L-serine + Hydrogen sulfide <=> L-Cysteine + Acetate (R00897, EC 2.5.1.47). Catalysed by cysteine synthase: JVX97_21660.

## Valine/isoleucine biosynthesis, pyruvate => valine / 2-oxobutanoate => isoleucine (module M00019, partly present)
(1) Pyruvate <=> (S)-2-Acetolactate. (S)-2-Acetolactate + CO2 <=> 2 Pyruvate (R00226, EC 2.2.1.6). Catalysed by acetolactate synthase I/III small subunit: ilvN (JVX97_05390).
(2) (S)-2-Acetolactate <=> 3-Hydroxy-3-methyl-2-oxobutanoic acid (R05071, EC 1.1.1.86). Catalysed by ketol-acid reductoisomerase: ilvC (JVX97_05380).
(3) 3-Hydroxy-3-methyl-2-oxobutanoic acid <=> (R)-2,3-Dihydroxy-3-methylbutanoate. (R)-2,3-Dihydroxy-3-methylbutanoate + NADP+ <=> 3-Hydroxy-3-methyl-2-oxobutanoic acid + NADPH + H+ (R04440, EC 1.1.1.86). Catalysed by ketol-acid reductoisomerase: ilvC.
Alternative to steps 2-3: (S)-2-Acetolactate => (R)-2,3-Dihydroxy-3-methylbutanoate. (R)-2,3-Dihydroxy-3-methylbutanoate + NADP+ <=> (S)-2-Acetolactate + NADPH + H+ (R04439, EC 1.1.1.86). Catalysed by ketol-acid reductoisomerase: ilvC.
(4) (R)-2,3-Dihydroxy-3-methylbutanoate <=> 3-Methyl-2-oxobutanoic acid. (R)-2,3-Dihydroxy-3-methylbutanoate <=> 3-Methyl-2-oxobutanoic acid + H2O (R04441, EC 4.2.1.9). Catalysed by dihydroxy-acid dehydratase: ilvD (JVX97_05400).
(5) 3-Methyl-2-oxobutanoic acid <=> L-Valine. Reaction R01214 (JVX97_05405, JVX97_05925, JVX97_22030), as in step 1 of module M00119.
(6) New starting compound: 2-Oxobutanoate <=> (S)-2-Aceto-2-hydroxybutanoate. Pyruvate + 2-Oxobutanoate <=> (S)-2-Aceto-2-hydroxybutanoate + CO2 (R08648, EC 2.2.1.6). Catalysed by acetolactate synthase I/III small subunit: ilvN.
(7) (S)-2-Aceto-2-hydroxybutanoate <=> (R)-3-Hydroxy-3-methyl-2-oxopentanoate (R05069, EC 1.1.1.86). Catalysed by ketol-acid reductoisomerase: ilvC.
(8) (R)-3-Hydroxy-3-methyl-2-oxopentanoate <=> (R)-2,3-Dihydroxy-3-methylpentanoate. (R)-2,3-Dihydroxy-3-methylpentanoate + NADP+ <=> (R)-3-Hydroxy-3-methyl-2-oxopentanoate + NADPH + H+ (R05068, EC 1.1.1.86). Catalysed by ketol-acid reductoisomerase: ilvC.
(9) (R)-2,3-Dihydroxy-3-methylpentanoate <=> (S)-3-Methyl-2-oxopentanoic acid. (R)-2,3-Dihydroxy-3-methylpentanoate <=> (S)-3-Methyl-2-oxopentanoic acid + H2O (R05070, EC 4.2.1.9). Catalysed by dihydroxy-acid dehydratase: ilvD.
(10) (S)-3-Methyl-2-oxopentanoic acid <=> L-Isoleucine. L-Isoleucine + 2-Oxoglutarate <=> (S)-3-Methyl-2-oxopentanoic acid + L-Glutamate (R02199, EC 2.6.1.42). Catalysed by branched-chain amino acid aminotransferase: JVX97_05405, JVX97_05925, JVX97_22030.

## Riboflavin biosynthesis, plants and bacteria, GTP => riboflavin/FMN/FAD (module M00125, partly present)
(1) GTP <=> 2,5-Diamino-6-(5-phospho-D-ribosylamino)pyrimidin-4(3H)-one. GTP + 4 H2O <=> Formate + 2,5-Diamino-6-(5-phospho-D-ribosylamino)pyrimidin-4(3H)-one + 2 Orthophosphate (R00425, EC 3.5.4.25). Catalysed by 3,4-dihydroxy 2-butanone 4-phosphate synthase / GTP cyclohydrolase II: JVX97_06720.
(2) 2,5-Diamino-6-(5-phospho-D-ribosylamino)pyrimidin-4(3H)-one <=> 5-Amino-6-(5'-phosphoribosylamino)uracil. 2,5-Diamino-6-(5-phospho-D-ribosylamino)pyrimidin-4(3H)-one + H2O <=> 5-Amino-6-(5'-phosphoribosylamino)uracil + Ammonia (R03459, EC 3.5.4.26). Catalysed by diaminohydroxyphosphoribosylaminopyrimidine deaminase / 5-amino-6-(5-phosphoribosylamino)uracil reductase: ribD (JVX97_12150).
(3) 5-Amino-6-(5'-phosphoribosylamino)uracil <=> 5-Amino-6-(5'-phospho-D-ribitylamino)uracil. 5-Amino-6-(5'-phospho-D-ribitylamino)uracil + NADP+ <=> 5-Amino-6-(5'-phosphoribosylamino)uracil + NADPH + H+ (R03458, EC 1.1.1.193). Catalysed by diaminohydroxyphosphoribosylaminopyrimidine deaminase / 5-amino-6-(5-phosphoribosylamino)uracil reductase: ribD.
(4) 5-Amino-6-(5'-phospho-D-ribitylamino)uracil <=> 5-Amino-6-(1-D-ribitylamino)uracil. Reaction R07280. No gene is listed for this step.
(5) New starting compound: D-Ribulose 5-phosphate <=> L-3,4-Dihydroxybutan-2-one 4-phosphate. D-Ribulose 5-phosphate <=> L-3,4-Dihydroxybutan-2-one 4-phosphate + Formate (R07281, EC 4.1.99.12). Catalysed by 3,4-dihydroxy 2-butanone 4-phosphate synthase: ribB (JVX97_18900); 3,4-dihydroxy 2-butanone 4-phosphate synthase / GTP cyclohydrolase II: JVX97_06720.
(6) 5-Amino-6-(1-D-ribitylamino)uracil + L-3,4-Dihydroxybutan-2-one 4-phosphate <=> 6,7-Dimethyl-8-(D-ribityl)lumazine. 5-Amino-6-(1-D-ribitylamino)uracil + L-3,4-Dihydroxybutan-2-one 4-phosphate <=> 6,7-Dimethyl-8-(D-ribityl)lumazine + 2 H2O + Orthophosphate (R04457, EC 2.5.1.78). Catalysed by 6,7-dimethyl-8-ribityllumazine synthase: JVX97_01245.
(7) 6,7-Dimethyl-8-(D-ribityl)lumazine <=> Riboflavin. 2 6,7-Dimethyl-8-(D-ribityl)lumazine <=> Riboflavin + 5-Amino-6-(1-D-ribitylamino)uracil (R00066, EC 2.5.1.9). Catalysed by riboflavin synthase: JVX97_21555.
(8) Riboflavin <=> FMN. ATP + Riboflavin <=> ADP + FMN (R00549, EC 2.7.1.26). Catalysed by riboflavin kinase / FMN adenylyltransferase: JVX97_12405.
(9) FMN <=> FAD. ATP + FMN <=> Diphosphate + FAD (R00161, EC 2.7.7.2). Catalysed by riboflavin kinase / FMN adenylyltransferase: JVX97_12405.

## Siroheme biosynthesis, glutamyl-tRNA => siroheme (module M00846, partly present)
(1) L-Glutamyl-tRNA(Glu) <=> (S)-4-Amino-5-oxopentanoate. Reaction R04109 (hemA), as in step 2 of module M00121.
(2) (S)-4-Amino-5-oxopentanoate <=> 5-Aminolevulinate. Reaction R02272 (hemL, JVX97_02430, JVX97_22230), as in step 3 of module M00121.
(3) 5-Aminolevulinate <=> Porphobilinogen. Reaction R00036 (hemB), as in step 4 of module M00121.
(4) Porphobilinogen <=> Hydroxymethylbilane. Reaction R00084 (hemC), as in step 5 of module M00121.
(5) Hydroxymethylbilane <=> Uroporphyrinogen III. Reaction R03165 (JVX97_04795), as in step 6 of module M00121.
(6) Uroporphyrinogen III <=> Precorrin 2. 2 S-Adenosyl-L-methionine + Uroporphyrinogen III <=> 2 S-Adenosyl-L-homocysteine + Precorrin 2 (R03194, EC 2.1.1.107). Catalysed by uroporphyrin-III C-methyltransferase: cobA (JVX97_18600).
(7) Precorrin 2 <=> Sirohydrochlorin. Precorrin 2 + NAD+ <=> Sirohydrochlorin + NADH + H+ (R03947, EC 1.3.1.76). Catalysed by precorrin-2 dehydrogenase: JVX97_18605.
(8) Sirohydrochlorin <=> Siroheme. Reaction R02864. No gene is listed for this step.

## Shikimate pathway, phosphoenolpyruvate + erythrose-4P => chorismate (module M00022, partly present)
(1) Phosphoenolpyruvate + D-Erythrose 4-phosphate <=> 2-Dehydro-3-deoxy-D-arabino-heptonate 7-phosphate. Reaction R01826. No gene is listed for this step.
(2) 2-Dehydro-3-deoxy-D-arabino-heptonate 7-phosphate <=> 3-Dehydroquinate. 2-Dehydro-3-deoxy-D-arabino-heptonate 7-phosphate <=> 3-Dehydroquinate + Orthophosphate (R03083, EC 4.2.3.4). Catalysed by 3-dehydroquinate synthase: aroB (JVX97_21280).
(3) 3-Dehydroquinate <=> 3-Dehydroshikimate. 3-Dehydroquinate <=> 3-Dehydroshikimate + H2O (R03084, EC 4.2.1.10). Catalysed by 3-dehydroquinate dehydratase II: aroQ (JVX97_12400).
